One subsystem of Recon4_BRCA (SysBioChalmers/EnzymeConstrained_humanModels), a genome-scale metabolic model of Homo sapiens: 65 reactions and 30 genes.

1. 5-Beta-Cytochrome P450, Family 27, Subfamily A, Polypeptide 1, EC 1.14.13.15
   5beta-cholestane-3alpha,7alpha,26-triol + H+ + NADPH + O2 -> 3alpha,7alpha-dihydroxy-5beta-cholestan-26-al + 2 H2O + NADP+  (mitochondria)
   Genes: CYP27A1

2. Cytochrome P450 27, EC 1.14.13.15
   3alpha,7alpha-dihydroxy-5beta-cholestan-26-al + NADPH + O2 -> 3alpha,7alpha-dihydroxy-5beta-cholestanate + H2O + NADP+  (mitochondria)
   Genes: CYP27A1

3. RE1807, EC 1.14.13.67
   3alpha,7alpha-dihydroxy-5beta-cholestan-26-al + H2O + NADP+ <-> 3alpha,7alpha-dihydroxy-5beta-cholestanate + 2 H+ + NADPH  (mitochondria)
   Genes: CYP27A1
   Evidence: PMID 9660774

4. RE1804M, EC 1.5.3.11
   5beta-cholestane-3alpha,7alpha,26-triol + NAD+ <-> 3alpha,7alpha-dihydroxy-5beta-cholestan-26-al + H+ + NADH  (mitochondria)
   Genes: CYP27A1
   Evidence: PMID 9660774

5. Cytochrome P450, Family 46, Subfamily A, Polypeptide 1, EC 1.14.13.98
   cholesterol + H+ + NADPH + O2 -> H2O + NADP+ + 24-hydroxycholesterol  (endoplasmic reticulum)
   Genes: CYP46A1

6. Oxysterol 7-Alpha-Hydroxylase, EC 1.14.13.15
   H+ + NADPH + O2 + 24-hydroxycholesterol -> H2O + NADP+ + cholest-5-ene-3beta,7alpha,24(S)-triol  (endoplasmic reticulum)
   Genes: CYP39A1

7. Oxysterol 7Alpha-Hydroxylase, EC 1.14.13.17
   26-hydroxycholesterol + H+ + NADPH + O2 -> H2O + NADP+ + cholest-5-ene-3beta,7alpha,27-triol  (endoplasmic reticulum)
   Genes: CYP7B1

8. Cholest-5-Ene-3Beta, 7Alpha-Diol:NAD+ 3-Oxidoreductase Bile Acid Biosynthesis, EC 1.1.1.181
   25-hydroxycholesterol + NADP+ <-> 7alpha-hydroxycholest-4-en-3-one + H+ + NADPH  (endoplasmic reticulum)
   Genes: HSD3B7
   Evidence: PMID 12679481

9. 3Alpha, 7Alpha-Dihydroxy-5Beta-Cholestan-26-Al:NAD+ Oxidoreductase Bile Acid Biosynthesis, EC 1.2.1.3
   3alpha,7alpha-dihydroxy-5beta-cholestan-26-al + H2O + NAD+ <-> 3alpha,7alpha-dihydroxy-5beta-cholestanate + 2 H+ + NADH  (cytosol)
   Genes: ALDH3A2 or ALDH2 or ALDH1B1 or ALDH9A1 or ALDH7A1
   Evidence: PMID 11182138, 8155713, 9538213

10. Steroid Delta-Isomerase, EC 5.3.3.1
   NAD+ + 20-hydroxycholesterol <-> H+ + NADH + 7alpha-hydroxycholest-4-en-3-one  (mitochondria)
   Genes: HSD3B1 or HSD3B2
   Evidence: PMID 10599696, 11067870, 11454857, 1401999

11. RE2625M, EC 1.14.13.67
   5beta-cholestane-3alpha,7alpha,12alpha,26-tetrol + NAD+ <-> 3alpha,7alpha,12alpha-trihydroxy-5beta-cholestan-27-al + H+ + NADH  (mitochondria)
   Genes: CYP27A1
   Evidence: PMID 9660774

12. RE2626M
   3alpha,7alpha,12alpha-trihydroxy-5beta-cholestan-27-al + H2O + NADP+ <-> 3alpha,7alpha,12alpha-trihydroxy-5beta-cholestanate + 2 H+ + NADPH  (mitochondria)
   Genes: CYP27A1
   Evidence: PMID 9210654, 9660774

13. Aldehyde Dehydrogenase (NAD+), EC 1.2.1.3
   3alpha,7alpha,12alpha-trihydroxy-5beta-cholestanate + 2 H+ + NADH -> 3alpha,7alpha,12alpha-trihydroxy-5beta-cholestan-27-al + H2O + NAD+  (mitochondria)
   Genes: ALDH2 or ALDH1B1 or ALDH7A1
   Evidence: PMID 1591235

14. Bile Acid-CoA:Amino Acid N-Acyltransferase, EC 2.3.1.65
   ATP + lithocholate + taurine -> AMP + H+ + PPi + taurolithocholate  (cytosol)
   Genes: BAAT
   Evidence: PMID 11980911

15. Taurolithocholic Acid 3-Sulfate
   PAPS + taurolithocholate -> H+ + PAP + sulfotaurolithocholate  (cytosol)
   Genes: SULT2A1
   Evidence: PMID 19131563, 16949895

16. Bile Acid-CoA:Amino Acid N-Acyltransferase, EC 2.3.1.65
   ATP + lithocholate + taurine -> AMP + H+ + PPi + taurolithocholate  (peroxisome)
   Genes: BAAT
   Evidence: PMID 11980911

17. Bile Acid-CoA:Amino Acid N-Acyltransferase, EC 2.3.1.65
   ATP + glycine + lithocholate -> AMP + glycolithocholate + H+ + PPi  (cytosol)
   Genes: BAAT
   Evidence: PMID 11980911

18. Bile Acid-CoA:Amino Acid N-Acyltransferase, EC 2.3.1.65
   ATP + glycine + lithocholate <-> AMP + glycolithocholate + H+ + PPi  (peroxisome)
   Genes: BAAT
   Evidence: PMID 11980911

19. Palmitoyl Coenzyme A Hydrolase, EC 3.1.2.2
   H2O + propanoyl-CoA <-> CoA + H+ + propanoate  (cytosol)
   Genes: BAAT or ACOT1 or ACOT6
   Evidence: PMID 11013297

20. RE3251
   5beta-cholestane-3alpha,7alpha,12alpha,26-tetrol + H+ + NADPH + O2 -> 5beta-cholestane-3alpha,7alpha,12alpha,27,27-pentaol + H2O + NADP+  (mitochondria)
   Genes: CYP27A1
   Evidence: PMID 9210654, 9660774

21. Aldehyde Dehydrogenase (NAD+), EC 1.2.1.3
   3alpha,7alpha,12alpha-trihydroxy-5beta-cholestanate + 2 H+ + NADH <-> H2O + NAD+ + 3alpha,7alpha,12alpha-trihydroxy-5beta-cholestan-27-al  (cytosol)
   Genes: ALDH3A1 or ALDH9A1
   Evidence: PMID 1591235

22. Formation of 7-Ketolithocholate
   H+ + NADPH + O2 + Chenodeoxycholate -> 2 H2O + NADP+ + 7-Ketolithocholate  (cytosol)
   Evidence: PMID 11344576, 6631218

23. Formation of Ursodeoxycholate
   H+ + NADPH + 7-Ketolithocholate -> NADP+ + ursodeoxycholate  (cytosol)
   Evidence: PMID 11344576, 6631218

24. Formation of Ursodeoxycholyl Coa
   ATP + CoA + ursodeoxycholate -> AMP + PPi + Ursodeoxycholyl Coenzyme A  (cytosol)
   Evidence: PMID 11344576, 6631218

25. Formation of Tauroursodeoxycholate
   taurine + Ursodeoxycholyl Coenzyme A -> CoA + H+ + tauroursodeoxycholate  (cytosol)
   Genes: BAAT
   Evidence: PMID 11344576, 6631218

26. Tauroursodeoxycholic acid sulfotransferase, EC 2.8.2.14
   PAPS + tauroursodeoxycholate -> H+ + PAP + Tauroursodeoxycholic acid 3-sulfate  (cytosol)
   Genes: SULT2A1
   Evidence: PMID 16949895, 19131563, 25210150

27. Ursodeoxycholic acid sulfotransferase, EC 2.8.2.14
   PAPS + ursodeoxycholate -> H+ + PAP + Ursodeoxycholic acid 3-sulfate  (cytosol)
   Genes: SULT2A1
   Evidence: PMID 16949895, 19131563, 25210150

28. 3-dehydro-chenodehydroxycholic acid formation, EC 1.14.13.97
   H+ + NADPH + O2 + Chenodeoxycholate -> 2 H2O + NADP+ + 3-Dehydrochenodeoxychollyc acid; 7oxo-3alpha-hydroxy-5beta-cholan-24-oic acid  (cytosol)
   Genes: CYP3A4
   Evidence: PMID 15708356, 17263554

29. 3-dehydro-deoxycholic acid formation, EC 1.14.13.97
   3alpha,12alpha-dihydroxy-5beta-cholanate + H+ + NADPH + O2 -> 2 H2O + NADP+ + 3-dehydro-Deoxycholate  (cytosol)
   Genes: CYP3A4
   Evidence: PMID 15708356, 17263554

30. 3-dehydro-lithocholic acid formation, EC 1.14.13.97
   H+ + lithocholate + NADPH + O2 -> 2 H2O + NADP+ + 3-dehydro-Lithocholate  (cytosol)
   Genes: CYP3A4
   Evidence: PMID 15708356, 17263554

31. Cholic acid sulfotransferase, EC 2.8.2.14
   cholate + PAPS -> H+ + PAP + Cholic acid 3-sulfate  (cytosol)
   Genes: SULT2A1
   Evidence: PMID 16949895, 19131563, 25210150

32. UDP-Glucuronosyltransferase (UGT) cytosolic (chenodeoxycholic acid), EC 2.4.1.17
   UDP-glucuronate + Chenodeoxycholate -> UDP + Chenodeoxycholic acid-24glucuronide, CDCA-24G  (cytosol)
   Genes: UGT2A3 or UGT2A1 or UGT1A3
   Evidence: PMID 17058234, 23756265, 25210150

33. UDP-Glucuronosyltransferase (UGT) (chenodeoxycholic acid), EC 2.4.1.17
   UDP-glucuronate + Chenodeoxycholate -> UDP + Chenodeoxycholic acid-24glucuronide, CDCA-24G  (endoplasmic reticulum)
   Genes: UGT2A3 or UGT2A1 or UGT1A3
   Evidence: PMID 17058234, 23756265, 25210150

34. UDP-Glucuronosyltransferase (UGT) cytosolic (chenodeoxycholic acid), EC 2.4.1.17
   UDP-glucuronate + Chenodeoxycholate -> UDP + Chenodeoxycholic acid-3glucuronide, CDCA-3G  (cytosol)
   Genes: UGT2A3 or UGT2B7 or UGT2A1
   Evidence: PMID 17058234, 23756265, 25210150, 16749861, 10529008

35. UDP-Glucuronosyltransferase (UGT) ER (chenodeoxycholic acid), EC 2.4.1.17
   UDP-glucuronate + Chenodeoxycholate -> UDP + Chenodeoxycholic acid-3glucuronide, CDCA-3G  (endoplasmic reticulum)
   Genes: UGT2A3 or UGT2B7 or UGT2A1
   Evidence: PMID 17058234, 23756265, 25210150, 16749861, 10529008

36. Chenodeoxycholic acid 6alpha-hydroxylase, EC 1.14.13.97
   H+ + NADPH + O2 + Chenodeoxycholate -> H2O + NADP+ + Hyocholic acid; gamma-Muricholate  (cytosol)
   Genes: CYP3A4
   Evidence: PMID 10216279, 17263554

37. UDP-Glucuronosyltransferase (UGT) cytosolic (hyocholic acid), EC 2.4.1.17
   UDP-glucuronate + Hyocholic acid; gamma-Muricholate -> UDP + Hyocholic acid-24glucuronide, HCA-24G  (cytosol)
   Genes: UGT2A3 or UGT2B7 or UGT2A1
   Evidence: PMID 10529008, 8244999, 21995321, 23756265

38. UDP-Glucuronosyltransferase (UGT) cytosolic (hyocholic acid), EC 2.4.1.17
   UDP-glucuronate + Hyocholic acid; gamma-Muricholate -> UDP + Hyocholic acid-6glucuronide, HCA-6G  (cytosol)
   Genes: UGT2B4 or UGT2B7
   Evidence: PMID 10529008, 8244999, 23756265

39. UDP-Glucuronosyltransferase (UGT) cytosolic (deoxycholic acid), EC 2.4.1.17
   3alpha,12alpha-dihydroxy-5beta-cholanate + UDP-glucuronate -> UDP + Deoxycholic acid-24glucuronide, CDA-24G  (cytosol)
   Genes: UGT2B7 or UGT2A1
   Evidence: PMID 23756265, 21995321

40. UDP-Glucuronosyltransferase (UGT) cytosolic (deoxycholic acid), EC 2.4.1.17
   3alpha,12alpha-dihydroxy-5beta-cholanate + UDP-glucuronate -> UDP + Deoxycholic acid-3glucuronide, CDA-3G  (cytosol)
   Genes: UGT2B7 or UGT2A1
   Evidence: PMID 23756265, 21995321

41. Deoxycholic acid sulfotransferase, EC 2.8.2.14
   3alpha,12alpha-dihydroxy-5beta-cholanate + PAPS -> H+ + PAP + Deoxycholic acid 3-sulfate  (cytosol)
   Genes: SULT2A1
   Evidence: PMID 16949895, 19131563, 25210150

42. Glycocholic acid sulfotransferase, EC 2.8.2.14
   glycocholate + PAPS -> H+ + PAP + Glycocholic acid 3-sulfate  (cytosol)
   Genes: SULT2A1
   Evidence: PMID 16949895, 19131563, 25210150

43. Glycochenodeoxycholic acid sulfotransferase, EC 2.8.2.14
   glycochenodeoxycholate + PAPS -> H+ + PAP + Glycochenodeoxycholic acid 3-sulfate  (cytosol)
   Genes: SULT2A1
   Evidence: PMID 16949895, 19131563, 25210150

44. Glycodeoxycholic acid sulfotransferase, EC 2.8.2.14
   glycodeoxycholate + PAPS -> H+ + PAP + Glycodeoxycholic acid 3-sulfate  (cytosol)
   Genes: SULT2A1
   Evidence: PMID 16949895, 19131563, 25210150

45. UDP-Glucuronosyltransferase (UGT) (hyocholic acid), EC 2.4.1.17
   UDP-glucuronate + Hyocholic acid; gamma-Muricholate -> UDP + Hyocholic acid-24glucuronide, HCA-24G  (endoplasmic reticulum)
   Genes: UGT2A3 or UGT2B7 or UGT2A1
   Evidence: PMID 10529008, 8244999, 21995321, 23756265

46. UDP-Glucuronosyltransferase (UGT) ER (hyocholic acid), EC 2.4.1.17
   UDP-glucuronate + Hyocholic acid; gamma-Muricholate -> UDP + Hyocholic acid-6glucuronide, HCA-6G  (endoplasmic reticulum)
   Genes: UGT2B4 or UGT2B7
   Evidence: PMID 10529008, 8244999, 23756265

47. UDP-Glucuronosyltransferase (UGT) cytosolic (hyodeoxycholic acid), EC 2.4.1.17
   hyodeoxycholate + UDP-glucuronate -> H+ + UDP + Hyodeoxycholic acid-24glucuronide, HDCA-24G  (cytosol)
   Genes: UGT2A3 or UGT2A1 or UGT1A3
   Evidence: PMID 10529008, 8244999, 21995321, 23756265

48. UDP-Glucuronosyltransferase (UGT) (hyodeoxycholic acid), EC 2.4.1.17
   UDP-glucuronate + hyodeoxycholate -> H+ + UDP + Hyodeoxycholic acid-24glucuronide, HDCA-24G  (endoplasmic reticulum)
   Genes: UGT2A3 or UGT2A1 or UGT1A3
   Evidence: PMID 10529008, 8244999, 21995321, 23756265

49. UDP-Glucuronosyltransferase (UGT) cytosolic (hyodeoxycholic acid), EC 2.4.1.17
   hyodeoxycholate + UDP-glucuronate -> H+ + UDP + Hyodeoxycholic acid-6glucuronide, HDCA-6G  (cytosol)
   Genes: UGT2A3 or UGT2B4 or UGT2B7 or UGT2A1
   Evidence: PMID 10529008, 8244999, 23756265

50. UDP-Glucuronosyltransferase (UGT) ER (hyodeoxycholic acid), EC 2.4.1.17
   UDP-glucuronate + hyodeoxycholate -> H+ + UDP + Hyodeoxycholic acid-6glucuronide, HDCA-6G  (endoplasmic reticulum)
   Genes: UGT2A3 or UGT2B4 or UGT2B7 or UGT2A1
   Evidence: PMID 10529008, 8244999, 23756265

51. UDP-Glucuronosyltransferase (UGT) cytosolic (lithocholic acid), EC 2.4.1.17
   lithocholate + UDP-glucuronate -> UDP + Lithocholic acid-24glucuronide, CDCA-24G  (cytosol)
   Genes: UGT2A3 or UGT2B7 or UGT2A1 or UGT1A3
   Evidence: PMID 17058234, 23756265, 25210150

52. UDP-Glucuronosyltransferase (UGT) ER (lithocholic acid), EC 2.4.1.17
   lithocholate + UDP-glucuronate -> UDP + Lithocholic acid-24glucuronide, CDCA-24G  (endoplasmic reticulum)
   Genes: UGT2A3 or UGT2B7 or UGT2A1 or UGT1A3
   Evidence: PMID 17058234, 23756265, 25210150

53. UDP-Glucuronosyltransferase (UGT) cytosolic (lithocholic acid), EC 2.4.1.17
   lithocholate + UDP-glucuronate -> UDP + Lithocholic acid-3glucuronide, CDCA-3G  (cytosol)
   Genes: UGT2A3 or UGT2B7 or UGT2A1
   Evidence: PMID 17058234, 23756265, 25210150, 16749861, 10529008, 21995321

54. UDP-Glucuronosyltransferase (UGT) ER (lithocholic acid), EC 2.4.1.17
   lithocholate + UDP-glucuronate -> UDP + Lithocholic acid-3glucuronide, CDCA-3G  (endoplasmic reticulum)
   Genes: UGT2A3 or UGT2B7 or UGT2A1
   Evidence: PMID 17058234, 23756265, 25210150, 16749861, 10529008, 21995321

55. Lithocholic acid sulfotransferase, EC 2.8.2.14
   lithocholate + PAPS -> H+ + PAP + Lithocholic acid 3-sulfate  (cytosol)
   Genes: SULT2A1
   Evidence: PMID 16949895, 19131563, 25210150

56. Taurocholic acid sulfotransferase, EC 2.8.2.14
   PAPS + taurocholate -> H+ + PAP + Taurocholic acid 3-sulfate  (cytosol)
   Genes: SULT2A1
   Evidence: PMID 16949895, 19131563, 25210150

57. Taurochenodeoxycholic acid sulfotransferase, EC 2.8.2.14
   PAPS + taurochenodeoxycholate -> H+ + PAP + Taurochenodeoxycholic acid 3-sulfate  (cytosol)
   Genes: SULT2A1
   Evidence: PMID 16949895, 19131563, 25210150

58. Acyl-Coenzyme A Oxidase 2, Branched Chain, EC 1.3.3.6
   3alpha,7alpha-dihydroxy-5beta-cholest-24-enoyl-CoA + FADH2 + 0.5 O2 -> (24R,25R)3alpha,7alpha,24-trihydroxy-5beta-cholestanoyl-CoA + FAD  (peroxisome)
   Genes: ACOX2
   Evidence: PMID 11181649

59. Hydroxysteroid (17-Beta) Dehydrogenase 4
   (24R,25R)3alpha,7alpha,24-trihydroxy-5beta-cholestanoyl-CoA + 2 H+ + 2 NADPH + O2 -> 3alpha,7alpha-dihydroxy-5beta-cholest-24-enoyl-CoA + 3 H2O + 2 NADP+  (peroxisome)
   Genes: HSD17B4

60. Peroxisomal Thiolase 2, EC 2.7.7.4
   7 3alpha,7alpha-dihydroxy-5beta-cholest-24-enoyl-CoA + 3 CO2 + 8 CoA + 2 H2O -> 8 propanoyl-CoA + 7 Chenodeoxyglycocholoyl Coenzyme A  (peroxisome)
   Genes: SCP2
   Evidence: PMID 1703300

61. Bile Acid Coenzyme A: Amino Acid N-Acyltransferase, EC 2.3.1.65
   glycine + Chenodeoxyglycocholoyl Coenzyme A -> CoA + glycochenodeoxycholate  (peroxisome)
   Genes: BAAT

62. Propanoyl Coenzyme A:Acetyl Coenzyme A C-Acyltransferase Bile Acid Biosynthesis, EC 2.3.1.16
   chenodeoxycholoyl-CoA + 4 H+ + propanoyl-CoA -> 25(R)DHCA-CoA + CoA + H2O  (peroxisome)
   Genes: ACAA1 or HADHB or ACAA2
   Evidence: PMID 1121274, 12543708, 3746130, 6378901

63. Alpha-Methylacyl Coenzyme A Racemase (Reductase), EC 5.1.99.4
   25(R)DHCA-CoA + 0.5 O2 -> 3alpha,7alpha-dihydroxy-5beta-cholest-24-enoyl-CoA + H2O  (peroxisome)
   Genes: AMACR

64. Propionyl Coenzyme A C2-Trimethyltridecanoyltransferase, EC 2.3.1.154
   25(R)DHCA-CoA + CoA + O2 -> chenodeoxycholoyl-CoA + H2O + propanoyl-CoA  (peroxisome)
   Genes: SCP2
   Evidence: PMID 10706581

65. Bile Acid Coenzyme A: Amino Acid N-Acyltransferase, EC 2.3.1.65
   chenodeoxycholoyl-CoA + glycine -> CoA + glycochenodeoxycholate  (peroxisome)
   Genes: BAAT

Genes: ACOX2, AMACR, BAAT, HSD17B4, CYP27A1, CYP39A1, CYP46A1, CYP7B1, SCP2, HSD3B7, ALDH3A2, ALDH2, ALDH1B1, ALDH9A1, ALDH7A1, ACAA1, HADHB, ACAA2, HSD3B1, HSD3B2, ACOT1, ACOT6, ALDH3A1, SULT2A1, CYP3A4, UGT2A3, UGT2A1, UGT1A3, UGT2B7, UGT2B4

Subsystem: Bile acid synthesis